One subsystem of Path2Models BMID000000142034, a genome-scale metabolic model of Pseudomonas putida (strain W619): 1 reaction and 2 genes.
The model assigns no subsystems; reactions are grouped by the KEGG pathway of their KEGG reaction, so a group may be only a fragment of its pathway. Arrows are two-way because the pipeline did not curate directions.

reaction | equation | compartment | EC | gene rule | PMID
dTDPglucose 4,6-hydro-lyase | H2O + dTDP-4-dehydro-6-deoxy-alpha-D-glucose ⇌ dTDP-alpha-D-glucose | intracellular | 4.2.1.46 | PputW619_1397 or MetaCyc_GHHJ_1418_MONOMER | -

Genes: PputW619_1397, MetaCyc_GHHJ_1418_MONOMER

Subsystem: Biosynthesis of vancomycin group antibiotics